One subsystem of Path2Models BMID000000142474, a genome-scale metabolic model of Helicobacter pylori (strain Sat464): 17 reactions and 16 genes.
The model assigns no subsystems; reactions are grouped by the KEGG pathway of their KEGG reaction, so a group may be only a fragment of its pathway. Arrows are two-way because the pipeline did not curate directions.

- D-fructofuranose 1,6-bisphosphate(4-) ⇌ D-glyceraldehyde 3-phosphate + glycerone phosphate in the intracellular. D-fructose-1,6-bisphosphate D-glyceraldehyde-3-phosphate-lyase (glycerone-phosphate-forming) (EC 4.1.2.13), encoded by HPSAT_00855.
- H2O + D-fructofuranose 1,6-bisphosphate(4-) ⇌ beta-D-fructofuranose 6-phosphate(2-) + phosphate in the intracellular. D-Fructose-1,6-bisphosphate 1-phosphohydrolase (EC 3.1.3.11), encoded by HPSAT_07480.
- H(+) + D-fructofuranose 1,6-bisphosphate(4-) + ADP ⇌ ATP + beta-D-fructofuranose 6-phosphate(2-) in the intracellular. ATP:D-fructose-6-phosphate 1-phosphotransferase (EC 2.7.1.11), encoded by HPSAT_07480.
- H(+) + NADH(2-) + 3-phospho-hydroxypyruvate ⇌ 3-phospho-D-glycerate + NAD(+) in the intracellular. 3-Phospho-D-glycerate:NAD+ 2-oxidoreductase (EC 1.1.1.95), encoded by HPSAT_05030.
- 3-phospho-D-glycerate ⇌ 2-phospho-D-glycerate in the intracellular. 2-Phospho-D-glycerate 2,3-phosphomutase (EC 5.4.2.1, 5.4.2.4), encoded by HPSAT_04785.
- H2O + phosphoenolpyruvate ⇌ 2-phospho-D-glycerate in the intracellular. 2-phospho-D-glycerate hydro-lyase (phosphoenolpyruvate-forming) (EC 4.2.1.11), encoded by HPSAT_00740.
- H(+) + NADH(2-) + formaldehyde ⇌ methanol + NAD(+) in the intracellular. methanol:NAD+ oxidoreductase (EC 1.1.1.244), encoded by HPSAT_02320 or HPSAT_02355.
- hydrogen peroxide + formaldehyde ⇌ methanol + dioxygen in the intracellular. Methanol:oxygen oxidereductase (EC 1.1.3.13), encoded by HPSAT_02320 or HPSAT_02355.
- 2 H(+) + 2 ferrocytochrome c + formaldehyde ⇌ methanol + 2 ferricytochrome c in the intracellular. methanol:ferricytochrome-c oxidoreductase (EC 1.1.2.7), encoded by HPSAT_02320 or HPSAT_02355.
- H2O + O-phospho-L-serine ⇌ L-serine + phosphate in the intracellular. O-phospho-L-serine phosphohydrolase (EC 3.1.3.2, 3.1.3.26, 3.1.3.3, 3.1.3.8), encoded by HPSAT_03525.
- (6R)-5,10-methylenetetrahydrofolate + H2O + glycine ⇌ L-serine + (6S)-5,6,7,8-tetrahydrofolate in the intracellular. 5,10-Methylenetetrahydrofolate:glycine hydroxymethyltransferase (EC 2.1.2.1), encoded by HPSAT_00900.
- H2O + glycine + 5,10-methylenetetrahydromethanopterin(3-) ⇌ L-serine + 5,6,7,8-tetrahydromethanopterin(3-) in the intracellular. 5,10-methylenetetrahydromethanopterin:glycine hydroxymethyltransferase (EC 2.1.2.-, 2.1.2.1), encoded by HPSAT_00900.
- L-serine + glyoxylate ⇌ glycine + 3-hydroxypyruvate in the intracellular. L-Serine:glyoxylate aminotransferase (EC 2.6.1.45), encoded by HPSAT_00900.
- CoA + acetyl phosphate(2-) ⇌ acetyl-CoA(4-) + phosphate in the intracellular. acetyl-CoA:phosphate acetyltransferase (EC 2.3.1.8), encoded by HPSAT_04430.
- H(+) + CO(2) + reduced ferredoxin + acetyl-CoA(4-) ⇌ CoA + oxidized ferredoxin + pyruvate in the intracellular. pyruvate:ferredoxin 2-oxidoreductase (CoA-acetylating) (EC 1.2.7.-, 1.2.7.1), encoded by HPSAT_05305 or HPSAT_05310 or HPSAT_05315 or HPSAT_05320.
- H2O + pyruvate + ATP ⇌ 2 H(+) + AMP + phosphoenolpyruvate + phosphate in the intracellular. ATP:pyruvate,water phosphotransferase (EC 2.7.9.2), encoded by HPSAT_00570.
- acetyl phosphate(2-) + ADP ⇌ acetate + ATP in the intracellular. ATP:acetate phosphotransferase (EC 2.7.2.1, 2.7.2.15), encoded by HPSAT_04425.

Genes: HPSAT_00855, HPSAT_00740, HPSAT_04785, HPSAT_07480, HPSAT_05305, HPSAT_05310, HPSAT_05315, HPSAT_05320, HPSAT_05030, HPSAT_03525, HPSAT_00900, HPSAT_04430, HPSAT_04425, HPSAT_00570, HPSAT_02320, HPSAT_02355

Subsystem: Methane metabolism